output_orthofinder_from_UTI89 (PaulineGHG/aucomana): UDP-N-acetylmuramoyl-pentapeptide biosynthesis II (lysine-containing)
Organism: an organism or community that the file does not name
7 reactions and 8 genes.

1. D-alanine--D-alanine ligase B
   2 D-alanine + ATP → H+ + D-alanyl-D-alanine + phosphate + ADP  (cytosol)
   Genes: (LF82_0456) or (LF82_0455)

2. UDP-N-acetylmuramoylalanyl-D-glutamyl-2, 6-diaminopimelate--D-alanyl-D-alanyl ligase
   UDP-N-acetyl-α-D-muramoyl-L-alanyl-γ-D-glutamyl-L-lysine + D-alanyl-D-alanine + ATP → H+ + UDP-N-acetyl-α-D-muramoyl-L-alanyl-γ-D-glutamyl-L-lysyl-D-alanyl-D-alanine + phosphate + ADP  (cytosol)
   Genes: LF82_1420

3. glutamate racemase
   L-glutamate ⇌ D-glutamate  (cytosol)
   Genes: LF82_1422

4. UDP-N-acetylmuramoylalanine-D-glutamate ligase
   UDP-N-acetyl-α-D-muramoyl-L-alanine + ATP + D-glutamate → UDP-N-acetyl-α-D-muramoyl-L-alanyl-D-glutamate + phosphate + ADP + H+  (cytosol)
   Genes: LF82_1418

5. UDP-N-glucosamine 1-carboxyvinyltransferase
   UDP-N-acetyl-α-D-glucosamine + phosphoenolpyruvate → UDP-N-acetyl-α-D-glucosamine-enolpyruvate + phosphate  (cytosol)
   Genes: LF82_1415

6. UDP-N-acetylenolpyruvoylglucosamine reductase
   H+ + NADPH + UDP-N-acetyl-α-D-glucosamine-enolpyruvate → NADP+ + UDP-N-acetyl-α-D-muramate  (cytosol)
   Genes: LF82_1416

7. UDP-N-acetylmuramate-L-alanine ligase
   L-alanine + ATP + UDP-N-acetyl-α-D-muramate → H+ + UDP-N-acetyl-α-D-muramoyl-L-alanine + phosphate + ADP  (cytosol)
   Genes: LF82_1417